Pathway: 2-Oxocarboxylic acid metabolism - Mycobacterium tuberculosis BT1
KEGG pathway mtut01210
Organism: Mycobacterium tuberculosis BT1 (Prokaryotes > Bacteria > Actinomycetota > Mycobacterium)
Derived from the reference map by orthology, which does not show that the pathway is active here.
Class: Pathway map

Valine/isoleucine biosynthesis, pyruvate => valine / 2-oxobutanoate => isoleucine (module M00019, complete in this genome):
Step 1: Pyruvate => (S)-2-Acetolactate. (S)-2-Acetolactate + CO2 <=> 2 Pyruvate (R00226, EC 2.2.1.6). Catalysed by acetolactate synthase I/II/III large subunit: ilvB1 (HKBT1_3155), ilvB2 (HKBT1_3673), ilvX (HKBT1_3711); acetolactate synthase I/III small subunit: ilvN (HKBT1_3154).
Step 2: (S)-2-Acetolactate <=> 3-Hydroxy-3-methyl-2-oxobutanoic acid (R05071, EC 1.1.1.86). Catalysed by ketol-acid reductoisomerase: ilvC (HKBT1_3153).
Step 3: 3-Hydroxy-3-methyl-2-oxobutanoic acid => (R)-2,3-Dihydroxy-3-methylbutanoate. (R)-2,3-Dihydroxy-3-methylbutanoate + NADP+ <=> 3-Hydroxy-3-methyl-2-oxobutanoic acid + NADPH + H+ (R04440, EC 1.1.1.86). Catalysed by ketol-acid reductoisomerase: ilvC.
* Alternative to steps 2-3: (S)-2-Acetolactate => (R)-2,3-Dihydroxy-3-methylbutanoate. (R)-2,3-Dihydroxy-3-methylbutanoate + NADP+ <=> (S)-2-Acetolactate + NADPH + H+ (R04439, EC 1.1.1.86). Catalysed by ketol-acid reductoisomerase: ilvC.
Step 4: (R)-2,3-Dihydroxy-3-methylbutanoate => 3-Methyl-2-oxobutanoic acid. (R)-2,3-Dihydroxy-3-methylbutanoate <=> 3-Methyl-2-oxobutanoic acid + H2O (R04441, EC 4.2.1.9). Catalysed by dihydroxy-acid dehydratase: ilvD (HKBT1_0205).
Step 5: 3-Methyl-2-oxobutanoic acid <=> L-Valine. L-Valine + 2-Oxoglutarate <=> 3-Methyl-2-oxobutanoic acid + L-Glutamate (R01214, EC 2.6.1.42). Catalysed by branched-chain amino acid aminotransferase: ilvE (HKBT1_2330).
Step 6: New starting compound: 2-Oxobutanoate => (S)-2-Aceto-2-hydroxybutanoate. Pyruvate + 2-Oxobutanoate <=> (S)-2-Aceto-2-hydroxybutanoate + CO2 (R08648, EC 2.2.1.6). Catalysed by acetolactate synthase I/II/III large subunit: ilvB1, ilvB2, ilvX; acetolactate synthase I/III small subunit: ilvN.
Step 7: (S)-2-Aceto-2-hydroxybutanoate <=> (R)-3-Hydroxy-3-methyl-2-oxopentanoate (R05069, EC 1.1.1.86). Catalysed by ketol-acid reductoisomerase: ilvC.
Step 8: (R)-3-Hydroxy-3-methyl-2-oxopentanoate => (R)-2,3-Dihydroxy-3-methylpentanoate. (R)-2,3-Dihydroxy-3-methylpentanoate + NADP+ <=> (R)-3-Hydroxy-3-methyl-2-oxopentanoate + NADPH + H+ (R05068, EC 1.1.1.86). Catalysed by ketol-acid reductoisomerase: ilvC.
Step 9: (R)-2,3-Dihydroxy-3-methylpentanoate => (S)-3-Methyl-2-oxopentanoic acid. (R)-2,3-Dihydroxy-3-methylpentanoate <=> (S)-3-Methyl-2-oxopentanoic acid + H2O (R05070, EC 4.2.1.9). Catalysed by dihydroxy-acid dehydratase: ilvD.
Step 10: (S)-3-Methyl-2-oxopentanoic acid <=> L-Isoleucine. L-Isoleucine + 2-Oxoglutarate <=> (S)-3-Methyl-2-oxopentanoic acid + L-Glutamate (R02199, EC 2.6.1.42). Catalysed by branched-chain amino acid aminotransferase: ilvE.

Citrate cycle, first carbon oxidation, oxaloacetate => 2-oxoglutarate (module M00010, complete in this genome):
Step 1: Oxaloacetate + Acetyl-CoA => Citrate. Citrate + CoA <=> Acetyl-CoA + H2O + Oxaloacetate (R00351, EC 2.3.3.1, 2.3.3.5). Catalysed by citrate synthase: citA (HKBT1_0935), gltA2 (HKBT1_0942); 2-methylcitrate synthase: gltA1 (HKBT1_1198).
Step 2: Citrate => Isocitrate. Citrate <=> cis-Aconitate + H2O (R01325, EC 4.2.1.3). Catalysed by aconitate hydratase A / 2-methylisocitrate dehydratase: acn (HKBT1_1572). Then: Isocitrate <=> cis-Aconitate + H2O (R01900, EC 4.2.1.3). Catalysed by aconitate hydratase A / 2-methylisocitrate dehydratase: acn. Alternatively: Citrate <=> Isocitrate (R01324, EC 4.2.1.3). Catalysed by aconitate hydratase A / 2-methylisocitrate dehydratase: acn.
Step 3: Isocitrate => 2-Oxoglutarate. Isocitrate + NADP+ <=> Oxalosuccinate + NADPH + H+ (R01899, EC 1.1.1.42). Catalysed by isocitrate dehydrogenase: icd2 (HKBT1_0073), icd1 (HKBT1_3524). Then: Oxalosuccinate <=> 2-Oxoglutarate + CO2 (R00268, EC 1.1.1.42). Catalysed by isocitrate dehydrogenase: icd2, icd1. Alternatively: Isocitrate + NADP+ <=> 2-Oxoglutarate + CO2 + NADPH + H+ (R00267, EC 1.1.1.42). Catalysed by isocitrate dehydrogenase: icd2, icd1.

Ornithine biosynthesis, glutamate => ornithine (module M00028, complete in this genome):
Step 1: L-Glutamate => N-Acetyl-L-glutamate. Acetyl-CoA + L-Glutamate <=> CoA + N-Acetyl-L-glutamate (R00259, EC 2.3.1.1). Catalysed by amino-acid N-acetyltransferase: HKBT1_2891; glutamate N-acetyltransferase / amino-acid N-acetyltransferase: argJ (HKBT1_1743); N-acetylglutamate synthase: HKBT1_0445.
Step 2: N-Acetyl-L-glutamate => N-Acetyl-L-glutamate 5-phosphate. ATP + N-Acetyl-L-glutamate <=> ADP + N-Acetyl-L-glutamate 5-phosphate (R02649, EC 2.7.2.8). Catalysed by acetylglutamate kinase: argB (HKBT1_1744).
Step 3: N-Acetyl-L-glutamate 5-phosphate => N-Acetyl-L-glutamate 5-semialdehyde. N-Acetyl-L-glutamate 5-semialdehyde + Orthophosphate + NADP+ <=> N-Acetyl-L-glutamate 5-phosphate + NADPH + H+ (R03443, EC 1.2.1.38). Catalysed by N-acetyl-gamma-glutamyl-phosphate reductase: argC (HKBT1_1742).
Step 4: N-Acetyl-L-glutamate 5-semialdehyde => N-Acetylornithine. N-Acetylornithine + 2-Oxoglutarate <=> N-Acetyl-L-glutamate 5-semialdehyde + L-Glutamate (R02283, EC 2.6.1.11). Catalysed by acetylornithine/N-succinyldiaminopimelate aminotransferase: argD (HKBT1_1745).
Step 5: N-Acetylornithine => L-Ornithine. N-Acetylornithine + L-Glutamate <=> L-Ornithine + N-Acetyl-L-glutamate (R02282, EC 2.3.1.35). Catalysed by glutamate N-acetyltransferase / amino-acid N-acetyltransferase: argJ.

Leucine biosynthesis, 2-oxoisovalerate => 2-oxoisocaproate (module M00432, complete in this genome):
Step 1: 3-Methyl-2-oxobutanoic acid + Acetyl-CoA => alpha-Isopropylmalate. alpha-Isopropylmalate + CoA <=> Acetyl-CoA + 3-Methyl-2-oxobutanoic acid + H2O (R01213, EC 2.3.3.13). Catalysed by 2-isopropylmalate synthase: leuA (HKBT1_3916).
Step 2: alpha-Isopropylmalate => (2R,3S)-3-Isopropylmalate. alpha-Isopropylmalate <=> 2-Isopropylmaleate + H2O (R03968, EC 4.2.1.33). Catalysed by 3-isopropylmalate/(R)-2-methylmalate dehydratase large subunit: leuC (HKBT1_3138); 3-isopropylmalate/(R)-2-methylmalate dehydratase small subunit: leuD (HKBT1_3137). Then: (2R,3S)-3-Isopropylmalate <=> 2-Isopropylmaleate + H2O (R04001, EC 4.2.1.33). Catalysed by 3-isopropylmalate/(R)-2-methylmalate dehydratase large subunit: leuC; 3-isopropylmalate/(R)-2-methylmalate dehydratase small subunit: leuD.
Step 3: (2R,3S)-3-Isopropylmalate => 4-Methyl-2-oxopentanoate. (2R,3S)-3-Isopropylmalate + NAD+ <=> (2S)-2-Isopropyl-3-oxosuccinate + NADH + H+ (R04426, EC 1.1.1.85). Catalysed by 3-isopropylmalate dehydrogenase: leuB (HKBT1_3145). Then: 4-Methyl-2-oxopentanoate + CO2 <=> (2S)-2-Isopropyl-3-oxosuccinate (R01652). Non-enzymatic.

Isoleucine biosynthesis, pyruvate => 2-oxobutanoate (module M00535, partly present):
Step 1: Pyruvate => (R)-2-Methylmalate. Reaction R07399. No gene is listed for this step.
Step 2: (R)-2-Methylmalate => 2-Methylmaleate. (R)-2-Methylmalate <=> 2-Methylmaleate + H2O (R03896, EC 4.2.1.35). Catalysed by 3-isopropylmalate/(R)-2-methylmalate dehydratase large subunit: leuC; 3-isopropylmalate/(R)-2-methylmalate dehydratase small subunit: leuD.
Step 3: 2-Methylmaleate => D-erythro-3-Methylmalate. 2-Methylmaleate + H2O <=> D-erythro-3-Methylmalate (R03898, EC 4.2.1.35). Catalysed by 3-isopropylmalate/(R)-2-methylmalate dehydratase large subunit: leuC; 3-isopropylmalate/(R)-2-methylmalate dehydratase small subunit: leuD.
Step 4: D-erythro-3-Methylmalate => 2-Oxobutanoate. 2-Oxobutanoate + CO2 + NADH + H+ <=> D-erythro-3-Methylmalate + NAD+ (R00994, EC 1.1.1.85). Catalysed by 3-isopropylmalate dehydrogenase: leuB.

Further reactions:
* L-Aspartate => 4-Phospho-L-aspartate. ATP + L-Aspartate <=> ADP + 4-Phospho-L-aspartate (R00480, EC 2.7.2.4). Catalysed by aspartate kinase: ask (HKBT1_3915).
* 4-Phospho-L-aspartate => L-Aspartate 4-semialdehyde. L-Aspartate 4-semialdehyde + Orthophosphate + NADP+ <=> 4-Phospho-L-aspartate + NADPH + H+ (R02291, EC 1.2.1.11). Catalysed by aspartate-semialdehyde dehydrogenase: asd (HKBT1_3914).
* 2-Oxoglutarate <=> L-Glutamate. L-Alanine + 2-Oxoglutarate <=> Pyruvate + L-Glutamate (R00258, EC 2.6.1.2). Catalysed by alanine-synthesizing transaminase: aspC (HKBT1_0353).
* 2-Oxoglutarate => Succinyl-CoA. 2 Reduced ferredoxin + Succinyl-CoA + CO2 + 2 H+ <=> 2 Oxidized ferredoxin + 2-Oxoglutarate + CoA (R01197, EC 1.2.7.11, 1.2.7.3). Catalysed by 2-oxoglutarate/2-oxoacid ferredoxin oxidoreductase subunit alpha: HKBT1_2593; 2-oxoglutarate/2-oxoacid ferredoxin oxidoreductase subunit beta: HKBT1_2592.
* 2-Oxoglutarate => Succinyl-CoA. 2-Oxoglutarate + CoA + NAD+ <=> Succinyl-CoA + CO2 + NADH + H+ (R08549, EC 1.2.1.105). Catalysed by dihydrolipoyl dehydrogenase: lpd (HKBT1_0480); multifunctional 2-oxoglutarate metabolism enzyme: kgd (HKBT1_1326).
* 2-Oxoadipate => Glutaryl-CoA. 2-Oxoadipate + CoA + NAD+ <=> Glutaryl-CoA + CO2 + NADH + H+ (R01933, EC 1.2.1.-). Catalysed by dihydrolipoyl dehydrogenase: lpd.
* Pyruvate => Acetyl-CoA. Pyruvate + CoA + NAD+ <=> Acetyl-CoA + CO2 + NADH + H+ (R00209, EC 1.2.1.104). Catalysed by pyruvate dehydrogenase E1 component: aceE (HKBT1_2364); dihydrolipoyl dehydrogenase: lpd; pyruvate dehydrogenase E2 component (dihydrolipoyllysine-residue acetyltransferase): dlaT (HKBT1_2335).
* Pyruvate => Acetyl-CoA. 2 Reduced ferredoxin + Acetyl-CoA + CO2 + 2 H+ <=> 2 Oxidized ferredoxin + Pyruvate + CoA (R01196, EC 1.2.7.11). Catalysed by 2-oxoglutarate/2-oxoacid ferredoxin oxidoreductase subunit alpha: HKBT1_2593; 2-oxoglutarate/2-oxoacid ferredoxin oxidoreductase subunit beta: HKBT1_2592.
* 3-Methyl-2-oxobutanoic acid => 2-Methylpropanoyl-CoA. 3-Methyl-2-oxobutanoic acid + CoA + NAD+ <=> 2-Methylpropanoyl-CoA + CO2 + NADH + H+ (R01210, EC 1.2.1.25). Catalysed by 2-oxoisovalerate dehydrogenase E1 component subunit alpha: pdhA (HKBT1_2636); 2-oxoisovalerate dehydrogenase E1 component subunit beta: pdhB (HKBT1_2635); dihydrolipoyl dehydrogenase: lpd; 2-oxoisovalerate dehydrogenase E2 component (dihydrolipoyl transacylase): pdhC (HKBT1_2634).
* 2-Oxobutanoate <=> (S)-2-Aminobutanoate. (S)-2-Aminobutanoate + 2-Oxoglutarate <=> 2-Oxobutanoate + L-Glutamate (R10991, EC 2.6.1.42). Catalysed by branched-chain amino acid aminotransferase: ilvE.
* (S)-3-Methyl-2-oxopentanoic acid => (S)-2-Methylbutanoyl-CoA. (S)-3-Methyl-2-oxopentanoic acid + CoA + NAD+ <=> (S)-2-Methylbutanoyl-CoA + CO2 + NADH + H+ (R03171, EC 1.2.1.25). Catalysed by 2-oxoisovalerate dehydrogenase E1 component subunit alpha: pdhA; 2-oxoisovalerate dehydrogenase E1 component subunit beta: pdhB; dihydrolipoyl dehydrogenase: lpd; 2-oxoisovalerate dehydrogenase E2 component (dihydrolipoyl transacylase): pdhC.
* alpha-Isopropylmalate => (2R,3S)-3-Isopropylmalate. (2R,3S)-3-Isopropylmalate <=> alpha-Isopropylmalate (R10170, EC 4.2.1.33). Catalysed by 3-isopropylmalate/(R)-2-methylmalate dehydratase large subunit: leuC; 3-isopropylmalate/(R)-2-methylmalate dehydratase small subunit: leuD.
* (2R,3S)-3-Isopropylmalate => 4-Methyl-2-oxopentanoate. (2R,3S)-3-Isopropylmalate + NAD+ <=> 4-Methyl-2-oxopentanoate + CO2 + NADH + H+ (R10052, EC 1.1.1.85). Catalysed by 3-isopropylmalate dehydrogenase: leuB.
* 4-Methyl-2-oxopentanoate <=> L-Leucine. L-Leucine + 2-Oxoglutarate <=> 4-Methyl-2-oxopentanoate + L-Glutamate (R01090, EC 2.6.1.42). Catalysed by branched-chain amino acid aminotransferase: ilvE.
* 4-Methyl-2-oxopentanoate => 3-Methylbutanoyl-CoA. 4-Methyl-2-oxopentanoate + CoA + NAD+ <=> 3-Methylbutanoyl-CoA + CO2 + NADH + H+ (R01651, EC 1.2.1.25). Catalysed by 2-oxoisovalerate dehydrogenase E1 component subunit alpha: pdhA; 2-oxoisovalerate dehydrogenase E1 component subunit beta: pdhB; dihydrolipoyl dehydrogenase: lpd; 2-oxoisovalerate dehydrogenase E2 component (dihydrolipoyl transacylase): pdhC.
* 2-(2'-Methylthio)ethylmalic acid <=> 3-(2'-Methylthio)ethylmalic acid (R08620, EC 4.2.1.170). Catalysed by 3-isopropylmalate/(R)-2-methylmalate dehydratase large subunit: leuC.
* Links 2-Oxo-5-methylthiopentanoic acid and Homomethionine. 2-Oxo-5-methylthiopentanoic acid + L-Amino acid <=> Homomethionine + 2-Oxo acid (R08622, EC 2.6.1.-). Catalysed by branched-chain amino acid aminotransferase: ilvE.
* 2-(3'-Methylthio)propylmalic acid <=> 3-(3'-Methylthio)propylmalic acid (R08624, EC 4.2.1.170). Catalysed by 3-isopropylmalate/(R)-2-methylmalate dehydratase large subunit: leuC.
* Links 2-Oxo-6-methylthiohexanoic acid and Dihomomethionine. 2-Oxo-6-methylthiohexanoic acid + L-Amino acid <=> Dihomomethionine + 2-Oxo acid (R08626, EC 2.6.1.-). Catalysed by branched-chain amino acid aminotransferase: ilvE.
* 2-(4'-Methylthio)butylmalic acid <=> 3-(4'-Methylthio)butylmalic acid (R08628, EC 4.2.1.170). Catalysed by 3-isopropylmalate/(R)-2-methylmalate dehydratase large subunit: leuC.
* 2-(5'-Methylthio)pentylmalic acid <=> 3-(5'-Methylthio)pentylmalic acid (R08634, EC 4.2.1.170). Catalysed by 3-isopropylmalate/(R)-2-methylmalate dehydratase large subunit: leuC.
* 2-(6'-Methylthio)hexylmalic acid <=> 3-(6'-Methylthio)hexylmalic acid (R08641, EC 4.2.1.170). Catalysed by 3-isopropylmalate/(R)-2-methylmalate dehydratase large subunit: leuC.
* 2-(7'-Methylthio)heptylmalic acid <=> 3-(7'-Methylthio)heptylmalic acid (R08645, EC 4.2.1.170). Catalysed by 3-isopropylmalate/(R)-2-methylmalate dehydratase large subunit: leuC.

Modules complete in this genome:
* Valine/isoleucine biosynthesis, pyruvate => valine / 2-oxobutanoate => isoleucine (M00019)
* Ornithine biosynthesis, glutamate => ornithine (M00028)
* Citrate cycle, first carbon oxidation, oxaloacetate => 2-oxoglutarate (M00010)
* Citrate cycle, second carbon oxidation, 2-oxoglutarate => oxaloacetate (M00011)
* Leucine biosynthesis, 2-oxoisovalerate => 2-oxoisocaproate (M00432)
* Pyruvate oxidation, pyruvate => acetyl-CoA (M00307)
